GCA_900537995.1 (dienerlab/2026_strain_course): L-arginine biosynthesis IV (archaebacteria)
Organism: an organism or community that the file does not name
5 reactions and 5 genes.

1. hydrogen-carbonate:L-glutamine amido-ligase (ADP-forming, carbamate-phosphorylating) (rxn00414_c0), EC 6.3.5.5
   H2O + 2 ATP + L-Glutamine + H2CO3 → Phosphate + 2 H+ + 2 ADP + L-Glutamate + Carbamoylphosphate  (cytosol)
   Genes: LR027880_1_609 and LR027880_1_610

2. Carbamoyl-phosphate:L-ornithine carbamoyltransferase (rxn01019_c0), EC 2.1.3.3
   Carbamoylphosphate + Ornithine → Phosphate + H+ + Citrulline  (cytosol)
   Genes: LR027880_1_3782

3. L-Citrulline:L-aspartate ligase (AMP-forming) (rxn01434_c0), EC 6.3.4.5
   ATP + L-Aspartate + Citrulline → PPi + 2 H+ + AMP + L-Argininosuccinate  (cytosol)
   Genes: LR027880_1_2777

4. 2-(Nomega-L-arginino)succinate arginine-lyase (fumarate-forming) (rxn00802_c0), EC 4.3.2.1
   L-Argininosuccinate ⇌ Fumarate + L-Arginine  (cytosol)
   Genes: LR027880_1_1749

5. rxn07456 (rxn07456_c0), EC 6.3.5.5
   NH3 + 2 ATP + H2CO3 → Phosphate + 2 H+ + 2 ADP + Carbamoylphosphate  (cytosol)
   Genes: LR027880_1_609 and LR027880_1_610